Bacillota_E_sp_3 (MetabioinfomicsLab/Sanguineti_2025_code): map01230
Organism: an organism or community that the file does not name
71 reactions and 27 genes.

1. ATP:3-phospho-D-glycerate 1-phosphotransferase, EC 2.7.2.3
   ATP + 3-Phosphoglycerate ⇌ ADP + 1,3-Bisphospho-D-glycerate  (cytosol)
   Genes: mca_mca_bin_173119_contig_106599_2200_3345

2. D-Glyceraldehyde-3-phosphate:NAD+ oxidoreductase(phosphorylating), EC 1.2.1.12
   Phosphate + NAD + Glyceraldehyde3-phosphate ⇌ H+ + NADH + 1,3-Bisphospho-D-glycerate  (cytosol)
   Genes: mca_mca_bin_173119_contig_106599_1041_2027

3. D-Glyceraldehyde-3-phosphate:NADP+ oxidoreductase(phosphorylating), EC 1.2.1.13
   H+ + NADPH + 1,3-Bisphospho-D-glycerate → Phosphate + NADP + Glyceraldehyde3-phosphate  (cytosol)
   Genes: mca_mca_bin_173119_contig_106599_1041_2027

4. D-Fructose 6-phosphate:D-glyceraldehyde-3-phosphate glycolaldehyde transferase, EC 2.2.1.1
   D-fructose-6-phosphate + Glyceraldehyde3-phosphate ⇌ D-Xylulose5-phosphate + D-Erythrose4-phosphate  (cytosol)
   Genes: mca_mca_bin_173119_contig_31152_7595_6822 and mca_mca_bin_173119_contig_31152_6740_5748

5. Sedoheptulose-7-phosphate:D-glyceraldehyde-3-phosphate glycolaldehyde transferase, EC 2.2.1.1
   Glyceraldehyde3-phosphate + Sedoheptulose7-phosphate ⇌ ribose-5-phosphate + D-Xylulose5-phosphate  (cytosol)
   Genes: mca_mca_bin_173119_contig_31152_7595_6822 and mca_mca_bin_173119_contig_31152_6740_5748

6. ATP:D-ribose-5-phosphate diphosphotransferase, EC 2.7.6.1
   ATP + ribose-5-phosphate → H+ + AMP + PRPP  (cytosol)
   Genes: mca_mca_bin_173119_contig_122977_1016_96

7. sedoheptulose-7-phosphate:D-glyceraldehyde-3-phosphate glycolaldehydetransferase, EC 2.2.1.1
   ribose-5-phosphate + Aminofructose 6-phosphate ⇌ Sedoheptulose7-phosphate + Iminoerythrose 4-phosphate  (cytosol)
   Genes: mca_mca_bin_173119_contig_31152_7595_6822 and mca_mca_bin_173119_contig_31152_6740_5748

8. sedoheptulose-7-phosphate:D-glyceraldehyde-3-phosphate glyceronetransferase, EC 2.2.1.2
   Glyceraldehyde3-phosphate + Sedoheptulose7-phosphate ⇌ D-fructose-6-phosphate + D-Erythrose4-phosphate  (cytosol)
   Genes: mca_mca_bin_173119_contig_25245_1540_890

9. beta-D-Fructose 6-phosphate:D-glyceraldehyde-3-phosphate glycolaldehyde transferase, EC 2.2.1.1
   Glyceraldehyde3-phosphate + 6-O-phosphonato-beta-D-fructofuranose ⇌ D-Xylulose5-phosphate + D-Erythrose4-phosphate  (cytosol)
   Genes: mca_mca_bin_173119_contig_31152_7595_6822 and mca_mca_bin_173119_contig_31152_6740_5748

10. D-xylulose-5-phosphate:thiamin diphosphate glycolaldehydetransferase, EC 2.2.1.1
   D-Xylulose5-phosphate + TPP ⇌ Glyceraldehyde3-phosphate + 2-(1,2-Dihydroxyethyl)-TPP  (cytosol)
   Genes: mca_mca_bin_173119_contig_31152_7595_6822 and mca_mca_bin_173119_contig_31152_6740_5748

11. (1S,2R)-1-C-(indol-3-yl)glycerol 3-phosphate D-glyceraldehyde-3-phosphate-lyase, EC 4.2.1.20
   Indoleglycerol phosphate ⇌ indol + Glyceraldehyde3-phosphate  (cytosol)
   Genes: mca_mca_bin_173119_contig_101047_5448_6764

12. Sedoheptulose-7-phosphate:D-glyceraldehyde-3-phosphate glycolaldehyde transferase, EC 2.2.1.1
   Glyceraldehyde3-phosphate + Sedoheptulose7-phosphate ⇌ D-Xylulose5-phosphate + alpha-D-Ribose 5-phosphate  (cytosol)
   Genes: mca_mca_bin_173119_contig_31152_7595_6822 and mca_mca_bin_173119_contig_31152_6740_5748

13. ATP:D-ribose-5-phosphate diphosphotransferase, EC 2.7.6.1
   ATP + alpha-D-Ribose 5-phosphate → H+ + AMP + PRPP  (cytosol)
   Genes: mca_mca_bin_173119_contig_122977_1016_96

14. sedoheptulose-7-phosphate:D-glyceraldehyde-3-phosphate glycolaldehydetransferase, EC 2.2.1.1
   Aminofructose 6-phosphate + alpha-D-Ribose 5-phosphate ⇌ Sedoheptulose7-phosphate + Iminoerythrose 4-phosphate  (cytosol)
   Genes: mca_mca_bin_173119_contig_31152_7595_6822 and mca_mca_bin_173119_contig_31152_6740_5748

15. D-Sedoheptulose-7-phosphate:thiamin diphosphate glycolaldehydetransferase, EC 2.2.1.1
   Sedoheptulose7-phosphate + TPP ⇌ ribose-5-phosphate + 2-(1,2-Dihydroxyethyl)-TPP  (cytosol)
   Genes: mca_mca_bin_173119_contig_31152_7595_6822 and mca_mca_bin_173119_contig_31152_6740_5748

16. D-Sedoheptulose-7-phosphate:thiamin diphosphate glycolaldehydetransferase, EC 2.2.1.1
   Sedoheptulose7-phosphate + TPP ⇌ 2-(1,2-Dihydroxyethyl)-TPP + alpha-D-Ribose 5-phosphate  (cytosol)
   Genes: mca_mca_bin_173119_contig_31152_7595_6822 and mca_mca_bin_173119_contig_31152_6740_5748

17. L-serine hydro-lyase (adding indole; L-tryptophan-forming), EC 4.2.1.20
   L-Serine + indol → H2O + L-Tryptophan  (cytosol)
   Genes: mca_mca_bin_173119_contig_101047_5448_6764

18. L-Cystine L-Cysteine-lyase (deaminating), EC 4.4.1.1, 4.2.1.15
   H2O + L-Cystine ⇌ NH3 + Pyruvate + Thiocysteine  (cytosol)
   Genes: mca_mca_bin_173119_contig_155851_1370_2533

19. Pyruvate:carbon-dioxide ligase (ADP-forming), EC 6.4.1.1
   ATP + Pyruvate + H2CO3 → ADP + Phosphate + H+ + Oxaloacetate  (cytosol)
   Genes: mca_mca_bin_173119_contig_120347_1277_3

20. L-Aspartate:2-oxoglutarate aminotransferase, EC 2.6.1.1
   2-Oxoglutarate + L-Aspartate ⇌ Oxaloacetate + L-Glutamate  (cytosol)
   Genes: mca_mca_bin_173119_contig_78321_2739_1567

21. L-Phenylalanine:2-oxoglutarate aminotransferase, EC 2.6.1.1
   2-Oxoglutarate + L-Phenylalanine ⇌ L-Glutamate + Phenylpyruvate  (cytosol)
   Genes: mca_mca_bin_173119_contig_78321_2739_1567

22. L-Tyrosine:2-oxoglutarate aminotransferase, EC 2.6.1.1
   2-Oxoglutarate + L-Tyrosine ⇌ L-Glutamate + p-hydroxyphenylpyruvate  (cytosol)
   Genes: mca_mca_bin_173119_contig_78321_2739_1567

23. L-Cysteine:2-oxoglutarate aminotransferase, EC 2.6.1.1
   2-Oxoglutarate + L-Cysteine ⇌ L-Glutamate + Mercaptopyruvate  (cytosol)
   Genes: mca_mca_bin_173119_contig_78321_2739_1567

24. L-Cysteate:2-oxoglutarate aminotransferase, EC 2.6.1.1
   2-Oxoglutarate + L-Cysteate ⇌ L-Glutamate + 3-Sulfopyruvate  (cytosol)
   Genes: mca_mca_bin_173119_contig_78321_2739_1567

25. 3-Sulfino-L-alanine:2-oxoglutarate aminotransferase, EC 2.6.1.1
   2-Oxoglutarate + 3-Sulfinoalanine ⇌ L-Glutamate + 3-Sulfinopyruvate  (cytosol)
   Genes: mca_mca_bin_173119_contig_78321_2739_1567

26. 5-Amino-2-oxopentanoate:2-oxoglutarate aminotransferase, EC 2.6.1.9
   2-Oxoglutarate + L-histidinol-phosphate ⇌ L-Glutamate + imidazole acetol-phosphate  (cytosol)
   Genes: mca_mca_bin_173119_contig_133323_127_1179

27. L-arogenate:2-oxoglutarate aminotransferase, EC 2.6.1.79
   2-Oxoglutarate + Pretyrosine ⇌ L-Glutamate + Prephenate  (cytosol)
   Genes: mca_mca_bin_173119_contig_78321_2745_1570

28. 2-keto-4-methylthiobutyrate transamination, EC 2.6.1.57
   L-Glutamate + 4-methylthio 2-oxobutyrate ⇌ L-Methionine + 2-Oxoglutarate  (cytosol)

29. LL-2,6-diaminoheptanedioate:2-oxoglutarate aminotransferase, EC 2.6.1.83
   2-Oxoglutarate + LL-2,6-Diaminopimelate → H2O + H+ + L-Glutamate + tetrahydrodipicolinate  (cytosol)
   Genes: mca_mca_bin_173119_contig_78321_2739_1564

30. L-erythro-4-Hydroxyglutamate:2-oxoglutarate aminotransferase, EC 2.6.1.1
   2-Oxoglutarate + (2S,4R)-2-amino-4-hydroxypentanedioate ⇌ L-Glutamate + (2R)-2-hydroxy-4-oxopentanedioate  (cytosol)
   Genes: mca_mca_bin_173119_contig_78321_2739_1567

31. ATP:L-methionine S-adenosyltransferase, EC 2.5.1.6, 2.4.2.13
   H2O + ATP + L-Methionine → Phosphate + H+ + PPi + S-Adenosyl-L-methionine  (cytosol)
   Genes: mca_mca_bin_173119_contig_63917_1505_2677

32. L-arogenate:2-oxoglutarate aminotransferase, EC 2.6.1.57
   Oxaloacetate + Pretyrosine ⇌ L-Aspartate + Prephenate  (cytosol)

33. L-Aspartate-4-semialdehyde hydro-lyase (adding pyruvate and cyclizing), EC 4.2.1.52, 4.3.3.7
   Pyruvate + L-Aspartate4-semialdehyde → H2O + H+ + (2S,4S)-4-Hydroxy-2,3,4,5-tetrahydrodipicolinate  (cytosol)
   Genes: mca_mca_bin_173119_contig_29864_692_3

34. 2,3,4,5-Tetrahydrodipicolinate:NAD+ oxidoreductase, EC 1.3.1.26, 1.17.1.8
   H+ + NADH + (2S,4S)-4-Hydroxy-2,3,4,5-tetrahydrodipicolinate → H2O + NAD + tetrahydrodipicolinate  (cytosol)
   Genes: mca_mca_bin_173119_contig_145335_244_1260

35. 2,3,4,5-Tetrahydrodipicolinate:NADP+ oxidoreductase, EC 1.3.1.26, 1.17.1.8
   H+ + NADPH + (2S,4S)-4-Hydroxy-2,3,4,5-tetrahydrodipicolinate → H2O + NADP + tetrahydrodipicolinate  (cytosol)
   Genes: mca_mca_bin_173119_contig_145335_244_1260

36. N6-Acetyl-LL-2,6-diaminoheptanedioate amidohydrolase, EC 3.5.1.47, 3.1.1.62
   H2O + N-acetyl-LL-2,6-diaminopimelate → Acetate + LL-2,6-Diaminopimelate  (cytosol)
   Genes: mca_mca_bin_173119_contig_128755_331_1500

37. O3-Acetyl-L-serine acetate-lyase (adding hydrogen sulfide), EC 2.5.1.47
   O-Acetyl-L-serine + H2S2O3 ⇌ H+ + Acetate + S-sulfocysteine  (cytosol)
   Genes: mca_mca_bin_173119_contig_143898_4430_3507

38. O-Acetyl-L-homoserine succinate-lyase (adding cysteine), EC 4.2.99.9, 2.5.1.48
   O-Acetyl-L-homoserine + L-Cysteine ⇌ H+ + Acetate + Cystathionine  (cytosol)
   Genes: mca_mca_bin_173119_contig_155851_1358_2527

39. O-Acetylhomoserine succinate-lyase (adding cysteine), EC 4.2.99.9, 2.5.1.48
   Selenocysteine + O-Acetylhomoserine ⇌ H+ + Acetate + Selenocystathionine  (cytosol)
   Genes: mca_mca_bin_173119_contig_155851_1358_2527

40. cysteine synthase (Selenide), EC 2.5.1.47
   O-Acetyl-L-serine + Selenide ⇌ H+ + Acetate + L-Selenocysteine  (cytosol)
   Genes: mca_mca_bin_173119_contig_143898_4430_3507

41. Selenocystathionine Lysteine-lyase (deaminating), EC 4.4.1.1, 4.2.1.15
   H2O + Selenocystathionine ⇌ NH3 + 2-Oxobutyrate + Selenocysteine  (cytosol)
   Genes: mca_mca_bin_173119_contig_155851_1370_2533

42. Selenomethionine methanethiol-lyase (deaminating), EC 4.4.1.1, 4.2.1.15
   H2O + Selenomethionine ⇌ NH3 + 2-Oxobutyrate + Methaneselenol  (cytosol)
   Genes: mca_mca_bin_173119_contig_155851_1370_2533

43. O4-succinyl-L-homoserine:L-selenocysteine Se-(3-amino-3-carboxypropyl)transferase, EC 4.2.99.9, 2.5.1.48
   Selenocysteine + O-Succinylhomoserine ⇌ H+ + Succinate + Selenocystathionine  (cytosol)
   Genes: mca_mca_bin_173119_contig_155851_1358_2527

44. O-Succinyl-L-homoserine succinate-lyase (adding cysteine), EC 4.2.99.9, 2.5.1.48
   H+ + Cystathionine + Succinate ⇌ L-Cysteine + O-Succinyl-L-homoserine  (cytosol)
   Genes: mca_mca_bin_173119_contig_155851_1358_2527

45. L-Cysteine hydrogen-sulfide-lyase (deaminating; pyruvate-forming), EC 4.4.1.1, 4.2.1.15
   H2O + L-Cysteine → H+ + NH3 + Pyruvate + H2S  (cytosol)
   Genes: mca_mca_bin_173119_contig_155851_1370_2533

46. O3-acetyl-L-serine:hydrogen-sulfide 2-amino-2-carboxyethyltransferase, EC 2.5.1.47
   H2S + O-Acetyl-L-serine → Acetate + L-Cysteine  (cytosol)

47. L-serine hydro-lyase (adding hydrogen sulfide, L-cysteine-forming), EC 4.2.1.22, 4.2.1.21
   H+ + L-Serine + H2S ⇌ H2O + L-Cysteine  (cytosol)
   Genes: mca_mca_bin_173119_contig_143898_4430_3486 and mca_mca_bin_173119_contig_155851_1364_2536

48. O-Succinyl-L-homoserine succinate-lyase (adding cysteine), EC 4.2.99.9, 2.5.1.48
   L-Cysteine + O-Succinyl-L-homoserine ⇌ H+ + Succinate + (2R)-2-azaniumyl-4-{[(2R)-2-azaniumyl-2-carboxylatoethyl]sulfanyl}butanoate  (cytosol)
   Genes: mca_mca_bin_173119_contig_155851_1358_2527

49. O4-succinyl-L-homoserine:hydrogen sulfide S-(3-amino-3-carboxypropyl)transferase, EC 4.2.99.9, 2.5.1.48
   H2S + O-Succinyl-L-homoserine ⇌ Homocysteine + Succinate  (cytosol)
   Genes: mca_mca_bin_173119_contig_155851_1358_2527

50. 5-Methyltetrahydrofolate:L-homocysteine S-methyltransferase, EC 2.1.1.13
   Homocysteine + 5-Methyltetrahydrofolate → L-Methionine + Tetrahydrofolate  (cytosol)
   Genes: mca_mca_bin_173119_contig_90383_69_1721

51. 5,10-Methylenetetrahydrofolate:glycine hydroxymethyltransferase, EC 2.1.2.1
   H2O + Glycine + 5-10-Methylenetetrahydrofolate ⇌ L-Serine + Tetrahydrofolate  (cytosol)
   Genes: mca_mca_bin_173119_contig_4114_5_937

52. L-Serine hydro-lyase (adding homocysteine), EC 4.2.1.22, 4.2.1.21
   L-Serine + Homocysteine ⇌ H2O + Cystathionine  (cytosol)
   Genes: mca_mca_bin_173119_contig_143898_4430_3486 and mca_mca_bin_173119_contig_155851_1364_2536

53. L-cystathionine cysteine-lyase (deaminating; 2-oxobutanoate-forming), EC 4.4.1.1, 4.2.1.15
   H2O + Cystathionine → NH3 + L-Cysteine + 2-Oxobutyrate  (cytosol)
   Genes: mca_mca_bin_173119_contig_155851_1370_2533

54. Cystathionine L-homocysteine-lyase (deaminating), EC 4.4.1.8, 4.4.1.13
   H2O + Cystathionine → NH3 + Pyruvate + Homocysteine  (cytosol)
   Genes: mca_mca_bin_173119_contig_155851_1358_2539

55. L-serine hydro-lyase (adding homocysteine; L-cystathionine-forming), EC 4.2.1.22, 4.2.1.21
   L-Serine + Homocysteine ⇌ H2O + (2R)-2-azaniumyl-4-{[(2R)-2-azaniumyl-2-carboxylatoethyl]sulfanyl}butanoate  (cytosol)
   Genes: mca_mca_bin_173119_contig_143898_4430_3486 and mca_mca_bin_173119_contig_155851_1364_2536

56. L-cystathionine L-homocysteine-lyase (deaminating; pyruvate-forming), EC 4.4.1.8, 4.4.1.13
   H2O + (2R)-2-azaniumyl-4-{[(2R)-2-azaniumyl-2-carboxylatoethyl]sulfanyl}butanoate → NH3 + Pyruvate + Homocysteine  (cytosol)
   Genes: mca_mca_bin_173119_contig_155851_1358_2539

57. L-serine hydro-lyase [adding 1-C-(indol-3-yl)glycerol 3-phosphate; L-tryptophan and glyceraldehyde-3-phosphate-forming], EC 4.2.1.20
   L-Serine + Indoleglycerol phosphate → H2O + L-Tryptophan + Glyceraldehyde3-phosphate  (cytosol)
   Genes: mca_mca_bin_173119_contig_101047_5448_6764

58. L-Serine hydro-lyase (adding homocysteine), EC 4.2.1.22, 4.2.1.21
   L-Serine + Selenohomocysteine ⇌ H2O + Selenocystathionine  (cytosol)
   Genes: mca_mca_bin_173119_contig_143898_4430_3486 and mca_mca_bin_173119_contig_155851_1364_2536

59. Selenocystathionine L-homocysteine-lyase (deaminating), EC 4.4.1.8, 4.4.1.13
   H2O + Selenocystathionine → NH3 + Pyruvate + Selenohomocysteine  (cytosol)
   Genes: mca_mca_bin_173119_contig_155851_1358_2539

60. 5-methyltetrahydropteroyltri-L-glutamate:L-selenohomocysteine Se-methyltransferase, EC 2.1.1.13
   Selenohomocysteine + 5-Methyltetrahydropteroyltri-L-glutamate ⇌ Selenomethionine + Tetrahydropteroyltri-L-glutamate  (cytosol)
   Genes: mca_mca_bin_173119_contig_90383_69_1721

61. ATP:L-selenomethione S-adenosyltransferase, EC 2.5.1.6, 2.4.2.13
   H2O + ATP + Selenomethionine → Phosphate + H+ + PPi + Se-Adenosylselenomethionine  (cytosol)
   Genes: mca_mca_bin_173119_contig_63917_1505_2677

62. O-phosphorylhomoserine:selenocysteine Se-(3-amino-3-carboxypropyl)transferase, EC 4.2.99.9, 2.5.1.48
   Selenocysteine + O-Phosphorylhomoserine ⇌ Phosphate + H+ + Selenocystathionine  (cytosol)
   Genes: mca_mca_bin_173119_contig_155851_1358_2527

63. 5,10-methylenetetrahydromethanopterin:glycine hydroxymethyltransferase, EC 2.1.2.1
   L-Serine + H4MPT → H2O + Glycine + 5,10-Methylenetetrahydromethanopterin  (cytosol)
   Genes: mca_mca_bin_173119_contig_4114_5_937 Closed in the default model.

64. O-succinylhomoserine lyase (methanethiol), EC 4.2.99.9, 2.5.1.48
   MTTL + O-Succinyl-L-homoserine → H+ + L-Methionine + Succinate  (cytosol)
   Genes: mca_mca_bin_173119_contig_155851_1358_2527

65. O-phosphorylhomoserine:selenocysteine Se-(3-amino-3-carboxypropyl)transferase, EC 4.2.99.9, 2.5.1.48
   Selenocysteine + O-Phospho-L-homoserine → Phosphate + Selenocystathionine  (cytosol)
   Genes: mca_mca_bin_173119_contig_155851_1358_2527

66. LL-2,6-Diaminoheptanedioate 2-epimerase, EC 5.1.1.7
   LL-2,6-Diaminopimelate ⇌ meso-2,6-Diaminopimelate  (cytosol)
   Genes: mca_mca_bin_173119_contig_79290_6220_5378

67. meso-2,6-diaminoheptanedioate:NADP+ oxidoreductase (deaminating), EC 1.4.1.16
   H2O + NADP + meso-2,6-Diaminopimelate ⇌ H+ + NADPH + NH3 + L-2-Amino-6-oxopimelate  (cytosol)
   Genes: mca_mca_bin_173119_contig_29305_3568_2681

68. O3-Acetyl-L-serine acetate-lyase (adding hydrogen sulfide), EC 2.5.1.47
   O-Acetyl-L-serine + Selenide → H+ + Acetate + Selenocysteine  (cytosol)
   Genes: mca_mca_bin_173119_contig_143898_4430_3507

69. O3-acetyl-L-serine:thiosulfate 2-amino-2-carboxyethyltransferase (reducing, L-cysteine-forming), EC 2.5.1.49
   O-Acetyl-L-serine + H2S2O3 + trdrd → H+ + Acetate + L-Cysteine + trdox + Sulfite  (cytosol)
   Genes: mca_mca_bin_173119_contig_143898_4430_3507 or mca_mca_bin_173119_contig_155851_1370_2533

70. RS-CH2-CH(NH3+)COO- thiol-lyase (deaminating), EC 4.4.1.8, 4.4.1.13
   H2O + H+ + S-Aryl-L-cysteine → NH3 + Pyruvate + RSH  (cytosol)
   Genes: mca_mca_bin_173119_contig_155851_1358_2539

71. 2-Aminobut-2-enoate aminohydrolase (spontaneous), EC 4.4.1.2
   H2O + 2-Aminobut-2-enoate → NH3 + 2-Oxobutyrate  (cytosol)
   Genes: mca_mca_bin_173119_contig_155851_1382_2536

Genes: mca_mca_bin_173119_contig_63917_1505_2677, mca_mca_bin_173119_contig_120347_1277_3, mca_mca_bin_173119_contig_78321_2739_1567, mca_mca_bin_173119_contig_101047_5448_6764, mca_mca_bin_173119_contig_155851_1370_2533, mca_mca_bin_173119_contig_4114_5_937, mca_mca_bin_173119_contig_90383_69_1721, mca_mca_bin_173119_contig_122977_1016_96, mca_mca_bin_173119_contig_106599_1041_2027, mca_mca_bin_173119_contig_31152_7595_6822, mca_mca_bin_173119_contig_31152_6740_5748, mca_mca_bin_173119_contig_155851_1358_2539, mca_mca_bin_173119_contig_143898_4430_3486, mca_mca_bin_173119_contig_155851_1364_2536, mca_mca_bin_173119_contig_106599_2200_3345, mca_mca_bin_173119_contig_25245_1540_890, mca_mca_bin_173119_contig_29864_692_3, mca_mca_bin_173119_contig_155851_1358_2527, mca_mca_bin_173119_contig_128755_331_1500, mca_mca_bin_173119_contig_79290_6220_5378, mca_mca_bin_173119_contig_29305_3568_2681, mca_mca_bin_173119_contig_143898_4430_3507, mca_mca_bin_173119_contig_133323_127_1179, mca_mca_bin_173119_contig_145335_244_1260, mca_mca_bin_173119_contig_78321_2745_1570, mca_mca_bin_173119_contig_78321_2739_1564, mca_mca_bin_173119_contig_155851_1382_2536